Exchange and demand reactions in Rhodotorula toruloides
Subsystem of matlab_r5 (LabFisUFV/lista-GEM), a genome-scale metabolic model of Rhodotorula toruloides. It holds 153 reactions.

Boundary reactions, extracellular, leaves the system: (1->3)-beta-D-glucan; (R)-carnitine; (R)-lactate; (R)-mevalonate; (R)-pantothenate; (R,R)-2,3-butanediol; (S)-3-methyl-2-oxopentanoate; (S)-lactate; (S)-malate; 1-(sn-glycero-3-phospho)-1D-myo-inositol; 2'-deoxyadenosine; 2'-deoxyinosine; 2-isopropylmalate; 2-methylbutanal; 2-methylbutanol; 2-oxoglutarate; 2-phenylethanol; 3-methylbutanal; 4-aminobenzoate; 5-aminolevulinate; 5-formyltetrahydrofolic acid; 7,8-diaminononanoate; 8-amino-7-oxononanoate; 9H-xanthine; acetaldehyde; acetate; adenine; adenosine 3',5'-bismonophosphate; adenosine; allantoate; allantoin; trehalose; alpha-D-glucosamine 6-phosphate; biotin; carbon dioxide; choline; citrate; cytidine; cytosine; D-arabinose; D-fructose; D-galactose; D-galacturonate; D-glucitol; D-mannose; D-ribose; D-xylose; decanoate; dTTP; episterol; ergosterol; ethanol; ethanolamine; ethyl acetate; fecosterol; FMN; formate; fumarate; gamma-aminobutyrate; glutathione disulfide; glutathione; glycerol; L-glycine; glycolaldehyde; glyoxylate; guanine; guanosine; hypoxanthine; indol-3-ylacetaldehyde; inosine; isoamyl acetate; isoamylol; isobutanol; isobutyl acetate; isobutyraldehyde; L-alanine; L-arabinitol; L-arabinose; L-arginine; L-asparagine; L-aspartate; L-cysteine; L-glucitol; L-glutamate; L-glutamine; L-histidine; L-homoserine; L-isoleucine; L-leucine; L-lysine; L-methionine; L-phenylalanine; L-proline; L-serine; L-sorbose; L-threonine; L-tryptophan; L-tyrosine; L-valine; lanosterol; maltose; myo-inositol; nicotinate; NMN; ornithine; oxaloacetate; palmitate; palmitoleate; pectin; phenylacetaldehyde; putrescine; pyridoxine; pyruvate; riboflavin; S-adenosyl-L-methionine; S-methyl-L-methionine; sn-glycero-3-phosphocholine; spermidine; spermine; stearate; succinate; sucrose; sulphite; taurine; TDP; thiamine; TMP; tryptophol; uracil; urea; uridine; xylitol; zymosterol; 14-demethyllanosterol; ergosta-5,7,22,24(28)-tetraen-3beta-ol; butyrate; hexanoate; oleate; raffinose; melibiose.
Boundary reactions, extracellular, both ways: ammonium; D-glucose; H+; iron(2+); oxygen; phosphate; potassium; sodium; sulphate; H2O.
Boundary reactions, cytoplasm, leaves the system: biomass.
Boundary reactions, cytoplasm, closed by default: lipid backbone; lipid chain.